33031.0 (lanl/friendlyNets): genome-scale metabolic model of Peptoniphilus lacrimalis
File 33031.0.xml in the GitHub repository lanl/friendlyNets.

The model has 824 reactions, 830 metabolites and 430 genes. Metabolites by compartment: cytosol 742, extracellular space 88.
The model file names no subsystems; reactions are grouped by the subsystem or pathway that their identifiers have in BiGG, VMH, KEGG or MetaCyc, so a group may be only a fragment of its pathway.

Subsystems (reactions, genes):
- Reactions with no subsystem: 214, 163
- Transport: 97, 79
- Exchange and demand reactions: 91, 0
- Pyrimidine metabolism: 61, 31
- Purine metabolism: 54, 30
- Fatty acid biosynthesis: 23, 11
- Arginine and proline metabolism: 16, 12
- Nicotinate and nicotinamide metabolism: 15, 16
- Porphyrin and chlorophyll metabolism: 15, 2
- Glycine, serine and threonine metabolism: 14, 13
- Terpenoid backbone biosynthesis: 12, 7
- Ubiquinone and other terpenoid-quinone biosynthesis: 11, 1
- Alanine, aspartate and glutamate metabolism: 10, 11
- Pantothenate and CoA biosynthesis: 9, 5
- Riboflavin metabolism: 9, 5
- One carbon pool by folate: 9, 6
- Phenylalanine, tyrosine and tryptophan biosynthesis: 8, 5
- Glycolysis / Gluconeogenesis: 8, 8
- Amino sugar and nucleotide sugar metabolism: 8, 5
- biotin biosynthesis I: 8, 5
- Cysteine and methionine metabolism: 7, 5
- Pentose phosphate pathway: 7, 6
- Peptidoglycan biosynthesis: 6, 4
- Fatty acid elongation: 6, 1
- Histidine metabolism: 5, 5
- Methane metabolism: 4, 3
- Folate biosynthesis: 4, 5
- Glycerophospholipid metabolism: 4, 2
- Biotin metabolism: 4, 3
- Lysine biosynthesis: 4, 3
- Vitamin B6 metabolism: 3, 4
- Carbon fixation in photosynthetic organisms: 3, 2
- Pyruvate metabolism: 3, 3
- D-Glutamine and D-glutamate metabolism: 3, 3
- superpathway of chorismate metabolism: 3, 0
- Synthesis and degradation of ketone bodies: 3, 0
- ubiquinol-8 biosynthesis (eukaryotic): 3, 0
- glycine biosynthesis II: 3, 0
- mevalonate pathway III (archaea): 3, 0
- Valine, leucine and isoleucine degradation: 2, 2
- glycerol-3-phosphate to cytochrome bo oxidase electron transfer: 2, 1
- Taurine and hypotaurine metabolism: 2, 2
- Inositol phosphate metabolism: 2, 1
- Fructose and mannose metabolism: 2, 2
- Propanoate metabolism: 2, 2
- Glutathione metabolism: 2, 4
- D-Alanine metabolism: 2, 2
- L-methionine biosynthesis I: 2, 0
- Biosynthesis of siderophore group nonribosomal peptides: 1, 1
- Benzoate degradation: 1, 1
- Glyoxylate and dicarboxylate metabolism: 1, 1
- Citrate cycle (TCA cycle): 1, 1
- Fatty Acid Degradation: 1, 1
- poly(ribitol phosphate) wall teichoic acid biosynthesis I (B. subtilis): 1, 1
- Cyanoamino acid metabolism: 1, 1
- Galactose metabolism: 1, 2
- superoxide radicals degradation: 1, 1
- Streptomycin biosynthesis: 1, 1
- Aminoacyl-tRNA biosynthesis: 1, 1
- rubber biosynthesis: 1, 1
- Butanoate metabolism: 1, 1
- glycerol degradation V: 1, 1
- Thiamine metabolism: 1, 1
- ophiobolin F biosynthesis: 1, 1
- enterobacterial common antigen biosynthesis: 1, 1
- Glycerolipid metabolism: 1, 1
- Aminobenzoate degradation: 1, 1
- Lipopolysaccharide biosynthesis: 1, 2
- 9-decynoate biosynthesis: 1, 2
- muropeptide degradation: 1, 1
- sedoheptulose bisphosphate bypass: 1, 1
- Phenylalanine metabolism: 1, 1
- biotin biosynthesis II: 1, 1
- S-methyl-5'-thioadenosine degradation III: 1, 1
- methylerythritol phosphate pathway I: 1, 1
- Nitrogen metabolism: 1, 0
- Lysine degradation: 1, 0
- Valine, leucine and isoleucine biosynthesis: 1, 0
- Tryptophan metabolism: 1, 0
- L-lysine degradation VII: 1, 0
- pyridoxal 5'-phosphate biosynthesis II: 1, 0
- L-histidine degradation V: 1, 0
- L-cysteine degradation II: 1, 0
- ATP biosynthesis: 1, 0

Biomass reaction biomass: 0.00719528 Siroheme + 0.00719528 Calomide + 0.00309563 glycerol teichoic acid (n=45), linked, unsubstituted + 0.0251172 Phosphatidylglycerol dioctadecanoyl + 0.00719528 Sulfate + 0.0251172 phosphatidylethanolamine dioctadecanoyl + 0.00719528 Heme + 0.0251172 Stearoylcardiolipin (B. subtilis) + 0.00309563 glycerol teichoic acid (n=45), linked, D-ala substituted + 0.00309563 tcam + 0.00719528 Ca2+ + 0.00309563 Stearoyllipoteichoic acid (n=24), linked, D-alanine substituted + 0.00719528 Cl- + 0.00719528 5-Methyltetrahydrofolate + 0.00309563 glycerol teichoic acid (n=45), linked, glucose substituted + 0.00719528 Co2+ + 0.0116907 dGTP + 0.00719528 S-Adenosyl-L-methionine + 0.409331 Glycine + 0.176189 L-Phenylalanine + RNA transcription + Protein biosynthesis + 0.161028 L-Proline + 0.00719528 Mn2+ + 0.00719528 Tetrahydrofolate + 0.00719528 FAD + 0.0544956 L-Tryptophan + 0.0151845 TTP + 0.0424026 GTP + 0.11104 L-Tyrosine + 0.186842 L-Threonine + 0.00309563 Stearoyllipoteichoic acid (n=24), linked, unsubstituted + 0.267561 L-Alanine + 0.0261242 CTP + 0.00309563 Stearoyllipoteichoic acid (n=24), linked, glucose substituted + 0.261005 L-Glutamine + 41.2914 ATP + 0.00719528 NADP + 0.056954 L-Cysteine + 0.00719528 Fe2+ + 0.00719528 BIOT + 0.193398 L-Arginine + 0.00719528 Putrescine + 0.34746 L-Leucine + 0.00719528 UDP-N-acetylglucosamine + 0.00719528 CoA + 0.00719528 ACP + 0.00719528 Spermidine + 0.00309563 Stearoyllipoteichoic acid (n=24), linked, N-acetyl-D-glucosamine + 0.148326 L-Aspartate + 0.00719528 TPP + 0.00719528 Mg + 0.00309563 Bactoprenyl diphosphate + 0.00719528 NAD + DNA replication + 0.261005 L-Glutamate + 0.00309563 Peptidoglycan polymer (n subunits) + 0.0151845 dATP + 0.00719528 FMN + 0.00719528 K+ + 0.216753 L-Serine + 0.00719528 GSH + 0.00719528 Zn2+ + 0.00719528 Menaquinone 8 + 0.307716 L-Valine + 0.148326 L-Asparagine + 41.257 H+ + 0.0819482 L-Histidine + 0.113498 L-Methionine + 0.0116907 dCTP + 0.00719528 Riboflavin + 0.270429 L-Isoleucine + 0.0282247 UTP + 0.00719528 fe3 + 0.323695 L-Lysine + 0.00719528 10-Formyltetrahydrofolate + 0.00719528 Ubiquinone-8 + 0.00719528 Cu2+ + 0.00719528 Pyridoxal phosphate + 0.00719528 2-Demethylmenaquinone 8 => 0.00719528 Cobinamide + 0.00719528 apo-ACP + 0.00719528 Dimethylbenzimidazole + Biomass + 41.2498 Phosphate + 41.257 ADP + 0.0123825 Peptidoglycan polymer (n-1 subunits) + 45.354 H2O + 0.184897 PPi